One subsystem of Path2Models BMID000000140321, a genome-scale metabolic model of Marinithermus hydrothermalis (strain DSM 14884 / JCM 11576 / T1): 28 reactions and 30 genes.
The model assigns no subsystems; reactions are grouped by the KEGG pathway of their KEGG reaction, so a group may be only a fragment of its pathway. Arrows are two-way because the pipeline did not curate directions.

1. Acetyl-CoA:acetyl-CoA C-acetyltransferase, EC 2.3.1.16, 2.3.1.9
   CoA + acetoacetyl-CoA(4-) <=> 2 acetyl-CoA(4-)  (intracellular)
   Genes: Marky_1055

2. (S)-3-hydroxy-3-methylglutaryl-CoA acetoacetate-lyase (acetyl-CoA-forming), EC 4.1.3.4
   acetoacetate + acetyl-CoA(4-) <=> (3S)-3-hydroxy-3-methylglutaryl-CoA(5-)  (intracellular)
   Genes: Marky_0917 or MetaCyc_GHEE_945_MONOMER

3. (S)-3-Hydroxy-3-methylglutaryl-CoA hydro-lyase (trans-3-methylglutaconyl-CoA-forming), EC 4.2.1.18
   H2O + 3-methylglutaconyl-CoA <=> (3S)-3-hydroxy-3-methylglutaryl-CoA(5-)  (intracellular)

4. acetyl-CoA:propanoyl-CoA 2-C-acetyltransferase, EC 2.3.1.16, 2.3.1.9
   CoA + 2-methylacetoacetyl-CoA(4-) <=> acetyl-CoA(4-) + propionyl-CoA(4-)  (intracellular)
   Genes: Marky_1386

5. R07600, EC 1.2.4.4
   H(+) + [Dihydrolipoyllysine-residue (2-methylpropanoyl)transferase] S-(2-methylpropanoyl)dihydrolipoyllysine + Thiamine diphosphate <=> 2-Methyl-1-hydroxypropyl-TPP + Enzyme N6-(lipoyl)lysine  (intracellular)
   Genes: Marky_0709 or Marky_0710

6. R07599, EC 1.2.4.4
   2 H(+) + 3-methyl-2-oxobutanoate + Thiamine diphosphate <=> CO(2) + 2-Methyl-1-hydroxypropyl-TPP  (intracellular)
   Genes: Marky_0709 or Marky_0710

7. R07603, EC 1.2.4.4
   2 H(+) + (S)-3-methyl-2-oxovalerate + Thiamine diphosphate <=> CO(2) + 2-Methyl-1-hydroxybutyl-TPP  (intracellular)
   Genes: Marky_0709 or Marky_0710 or Marky_0707 or Marky_1857

8. R07604, EC 1.2.4.4
   H(+) + [Dihydrolipoyllysine-residue (2-methylpropanoyl)transferase] S-(2-methylbutanoyl)dihydrolipoyllysine + Thiamine diphosphate <=> 2-Methyl-1-hydroxybutyl-TPP + Enzyme N6-(lipoyl)lysine  (intracellular)
   Genes: Marky_0709 or Marky_0710 or Marky_0707 or Marky_1857

9. enzyme N6-(dihydrolipoyl)lysine:NAD+ oxidoreductase, EC 1.8.1.4
   H(+) + NADH(2-) + Enzyme N6-(lipoyl)lysine <=> dihydrolipoylprotein + NAD(+)  (intracellular)
   Genes: Marky_0707 or Marky_1857 or Marky_0696 or Marky_0697 or Marky_1855 or Marky_1856 or Marky_0709 or Marky_0710 or Marky_0617 or Marky_0618 or Marky_0708 or Marky_1234 or Marky_1235

10. (S)-2-methylbutanoyl-CoA:enzyme N6-(dihydrolipoyl)lysine S-(2-methylbutanoyl)transferase, EC 2.3.1.168
   dihydrolipoylprotein + 2-methylbutanoyl-CoA <=> CoA + [Dihydrolipoyllysine-residue (2-methylpropanoyl)transferase] S-(2-methylbutanoyl)dihydrolipoyllysine  (intracellular)
   Genes: Marky_0707 or Marky_0709 or Marky_0710 or Marky_1857

11. (S)-Methylmalonate semialdehyde:NAD+ oxidoreductase, EC 1.2.1.3
   H2O + NAD(+) + (S)-methylmalonate semialdehyde <=> 2 H(+) + NADH(2-) + methylmalonate(2-)  (intracellular)
   Genes: Marky_1255

12. 3-Hydroxy-2-methylpropanoate:NAD+ oxidoreductase, EC 1.1.1.31, 1.1.1.35
   3-hydroxy-2-isobutyrate + NAD(+) <=> H(+) + NADH(2-) + (S)-methylmalonate semialdehyde  (intracellular)
   Genes: Marky_0691 or MetaCyc_GHEE_718_MONOMER

13. L-leucine:NAD+ oxidoreductase (deaminating), EC 1.4.1.9
   H(+) + NADH(2-) + NH4(+) + 4-methyl-2-oxopentanoate <=> L-leucine zwitterion + H2O + NAD(+)  (intracellular)
   Genes: Marky_2055

14. L-Leucine:2-oxoglutarate aminotransferase, EC 2.6.1.42, 2.6.1.6, 2.6.1.67
   4-methyl-2-oxopentanoate + L-glutamate <=> L-leucine zwitterion + 2-oxoglutarate  (intracellular)
   Genes: Marky_2055 or MetaCyc_GHEE_2113_MONOMER

15. L-Valine:2-oxoglutarate aminotransferase, EC 2.6.1.42, 2.6.1.6
   3-methyl-2-oxobutanoate + L-glutamate <=> L-valine zwitterion + 2-oxoglutarate  (intracellular)
   Genes: Marky_2055 or MetaCyc_GHEE_2113_MONOMER

16. L-Isoleucine:2-oxoglutarate aminotransferase, EC 2.6.1.42, 2.6.1.67
   2-oxoglutarate + L-isoleucine zwitterion <=> (S)-3-methyl-2-oxovalerate + L-glutamate  (intracellular)
   Genes: Marky_2055 or MetaCyc_GHEE_2113_MONOMER

17. L-Isoleucine:oxygen oxidoreductase (deaminating), EC 1.4.3.2
   H2O + L-isoleucine zwitterion + dioxygen <=> NH4(+) + hydrogen peroxide + (S)-3-methyl-2-oxovalerate  (intracellular)
   Genes: Marky_2055

18. L-Valine:NAD+ oxidoreductase(deaminating), EC 1.4.1.23, 1.4.1.9
   H(+) + NADH(2-) + NH4(+) + 3-methyl-2-oxobutanoate <=> L-valine zwitterion + H2O + NAD(+)  (intracellular)
   Genes: Marky_2055

19. R07602, EC 1.2.4.4
   H(+) + [Dihydrolipoyllysine-residue (2-methylpropanoyl)transferase] S-(3-methylbutanoyl)dihydrolipoyllysine + Thiamine diphosphate <=> 3-Methyl-1-hydroxybutyl-TPP + Enzyme N6-(lipoyl)lysine  (intracellular)
   Genes: Marky_0709 or Marky_0710

20. R07601, EC 1.2.4.4
   2 H(+) + 4-methyl-2-oxopentanoate + Thiamine diphosphate <=> CO(2) + 3-Methyl-1-hydroxybutyl-TPP  (intracellular)
   Genes: Marky_0709 or Marky_0710

21. (2S,3S)-3-Hydroxy-2-methylbutanoyl-CoA hydro-liase, EC 4.2.1.17
   H2O + 2-methylbut-2-enoyl-CoA <=> (2S,3S)-3-hydroxy-2-methylbutanoyl-CoA(4-)  (intracellular)
   Genes: Marky_1278 or Marky_2087

22. (R)-Methylmalonyl-CoA CoA-carbonylmutase, EC 5.4.99.2
   succinyl-CoA(5-) <=> (R)-methylmalonyl-CoA(5-)  (intracellular)
   Genes: Marky_1003 or Marky_1004 or Marky_1414

23. Methylmalonyl-CoA epimerase, EC 5.1.99.1
   (R)-methylmalonyl-CoA(5-) <=> (S)-methylmalonyl-CoA(5-)  (intracellular)
   Genes: Marky_0409

24. (S)-3-Hydroxyisobutyryl-CoA hydro-lyase, EC 4.2.1.17
   H2O + methacrylyl-CoA <=> (S)-3-hydroxyisobutyryl-CoA  (intracellular)
   Genes: Marky_1278 or Marky_2087

25. 2-methylpropanoyl-CoA:(acceptor) 2,3-oxidoreductase, EC 1.3.8.1, 1.3.8.7, 1.3.99.-, 1.3.99.12
   AH2 + methacrylyl-CoA <=> isobutyryl-CoA + an oxidized electron acceptor  (intracellular)
   Genes: Marky_0040 or Marky_1644

26. (S)-2-methylbutanoyl-CoA:acceptor 2,3-oxidoreductase, EC 1.3.8.1, 1.3.8.7, 1.3.99.12, 1.3.99.2, 1.3.99.3
   AH2 + 2-methylbut-2-enoyl-CoA <=> 2-methylbutanoyl-CoA + an oxidized electron acceptor  (intracellular)
   Genes: Marky_0040 or Marky_1644

27. 3-methylbutanoyl-CoA:(acceptor) 2,3-oxidoreductase, EC 1.3.8.4, 1.3.8.7, 1.3.99.10, 1.3.99.3
   H(+) + isovaleryl-CoA + FAD <=> H(+) + FADH2 + 3-methylbut-2-enoyl-CoA  (intracellular)
   Genes: Marky_0040 or Marky_1644

28. 3-Hydroxyisopentyl-CoA hydro-lyase, EC 4.2.1.17
   H2O + 3-methylbut-2-enoyl-CoA <=> 3-hydroxyisovaleryl-CoA  (intracellular)
   Genes: Marky_1278 or Marky_2087

Subsystem: Valine, leucine and isoleucine degradation